Cardiolipin Biosynthesis CL(a-13:0/i-12:0/a-17:0/i-21:0) (SMP0045326, PW046232)

Organism: Homo sapiens
Category: Disease

Summary:
Cardiolipin (CL) is an important component of the inner mitochondrial membrane where it constitutes about 20% of the total lipid composition. It is essential for the optimal function of numerous enzymes that are involved in mitochondrial energy metabolism. (Wikipedia) Cardiolipin biosynthesis occurs mainly in the mitochondria, but there also exists an alternative synthesis route for CDP-diacylglycerol that takes place in the endoplasmic reticulum. This second route may supplement this pathway. All membrane-localized enzymes are coloured dark green in the image. First, dihydroxyacetone phosphate (or glycerone phosphate) from glycolysis is used by the cytosolic enzyme glycerol-3-phosphate dehydrogenase [NAD(+)] to synthesize sn-glycerol 3-phosphate. Second, the mitochondrial outer membrane enzyme glycerol-3-phosphate acyltransferase esterifies an acyl-group to the sn-1 position of sn-glycerol 3-phosphate to form 1-acyl-sn-glycerol 3-phosphate (lysophosphatidic acid or LPA). Third, the enzyme 1-acyl-sn-glycerol-3-phosphate acyltransferase converts LPA into phosphatidic acid (PA or 1,2-diacyl-sn-glycerol 3-phosphate) by esterifying an acyl-group to the sn-2 position of the glycerol backbone. PA is then transferred to the inner mitochondrial membrane to continue cardiolipin synthesis. Fourth, magnesium-dependent phosphatidate cytidylyltransferase catalyzes the conversion of PA into CDP-diacylglycerol. Fifth, CDP-diacylglycerol--glycerol-3-phosphate 3-phosphatidyltransferase synthesizes phosphatidylglycerophosphate (PGP). Sixth, phosphatidylglycerophosphatase and protein-tyrosine phosphatase dephosphorylates PGP to form phosphatidylglycerol (PG). Last, cardiolipin synthase catalyzes the synthesis of cardiolipin by transferring a phosphatidyl group from a second CDP-diacylglycerol to PG. It requires a divalent metal cation cofactor. Newly synthesized cardiolipins undergo remodeling, a process carried out by the enzyme tafazzin. A mutated tafazzin gene disrupts this post-synthetic remodeling and causes Barth syndrome (BTHS), an X-linked human disease (PMID: 16973164). BTHS patients seem to lack acyl specificity and consequently, many potential cardiolipin species can exist (PMID: 16226238).

Reactions and transport:
1. NADH + Dihydroxyacetone phosphate + Hydrogen Ion => NAD + Glycerol 3-phosphate; catalysed by Glycerol-3-phosphate dehydrogenase [NAD(+)], cytoplasmic (GPD1)
2. Anteisotridecanoyl-CoA + Glycerol 3-phosphate => Coenzyme A + LPA(a-13:0/0:0); catalysed by Glycerol-3-phosphate acyltransferase 1, mitochondrial (GPAM)
3. Isododecanoyl-CoA + LPA(a-13:0/0:0) => Coenzyme A + PA(a-13:0/i-12:0); catalysed by 1-acyl-sn-glycerol-3-phosphate acyltransferase epsilon (AGPAT5)
4. PA(a-13:0/i-12:0) + Cytidine triphosphate => CDP-DG(a-13:0/i-12:0) + Pyrophosphate; catalysed by Phosphatidate cytidylyltransferase 2 (CDS2); EC 2.7.7.41
5. CDP-DG(a-13:0/i-12:0) + Glycerol 3-phosphate => Cytidine monophosphate + PGP(a-13:0/i-12:0); catalysed by CDP-diacylglycerol--glycerol-3-phosphate 3-phosphatidyltransferase, mitochondrial (PGS1); EC 2.7.8.5
6. Water + PGP(a-13:0/i-12:0) => PG(a-13:0/i-12:0) + Phosphate; catalysed by Phosphatidylglycerophosphatase and protein-tyrosine phosphatase 1 (PTPMT1)
7. CDP-DG(a-17:0/i-21:0) + PG(a-13:0/i-12:0) => Cytidine monophosphate + CL(a-13:0/i-12:0/a-17:0/i-21:0); catalysed by Cardiolipin synthase (CRLS1)

Linked pathways:
Glycolysis via Dihydroxyacetone phosphate

Proteins:
Phosphatidate cytidylyltransferase 2 (CDS2, O95674); Cardiolipin synthase (CRLS1, Q9UJA2); CDP-diacylglycerol--glycerol-3-phosphate 3-phosphatidyltransferase, mitochondrial (PGS1, Q32NB8); Glycerol-3-phosphate acyltransferase 1, mitochondrial (GPAM, Q9HCL2); Glycerol-3-phosphate dehydrogenase [NAD(+)], cytoplasmic (GPD1, P21695); Phosphatidylglycerophosphatase and protein-tyrosine phosphatase 1 (PTPMT1, Q8WUK0); 1-acyl-sn-glycerol-3-phosphate acyltransferase epsilon (AGPAT5, Q9NUQ2)

Metabolites:
Anteisotridecanoyl-CoA; CDP-DG(a-13:0/i-12:0); CDP-DG(a-17:0/i-21:0); CL(a-13:0/i-12:0/a-17:0/i-21:0); Coenzyme A; Cytidine monophosphate; Cytidine triphosphate; Dihydroxyacetone phosphate; Glycerol 3-phosphate; Hydrogen Ion; Isododecanoyl-CoA; LPA(a-13:0/0:0); NAD; NADH; PA(a-13:0/i-12:0); PG(a-13:0/i-12:0); PGP(a-13:0/i-12:0); Phosphate; Pyrophosphate; Water

References:
PMID 16678169, PMID 21173190, PMID 22409430, PMID 18238778, PMID 16460752, PMID 24549054, PMID 7772607, PMID 14702039, PMID 17974005